One subsystem of Burkholderia.gladioli_12_model (LanCong07/maize), a genome-scale metabolic model of Burkholderia gladioli: 10 reactions and 1 gene.
The model file names no subsystems; reactions are grouped by the subsystem or pathway that their identifiers have in BiGG, VMH, KEGG or MetaCyc, so a group may be only a fragment of its pathway.

- L-Arginine [extracellular space] + ATP [cytosol] + H2O [cytosol] -> ADP [cytosol] + L-Arginine [cytosol] + H+ [cytosol] + Phosphate [cytosol]. L-arginine transport via ABC system (EC 3.6.3.21), encoded by bin2_SPAdes_re_assembly_contigs_fa_90.
- L-Asparagine [extracellular space] + ATP [cytosol] + H2O [cytosol] -> ADP [cytosol] + L-Asparagine [cytosol] + H+ [cytosol] + Phosphate [cytosol]. L-asparagine transport via ABC system, encoded by bin2_SPAdes_re_assembly_contigs_fa_90.
- ATP [cytosol] + Glycine [extracellular space] + H2O [cytosol] -> ADP [cytosol] + Glycine [cytosol] + H+ [cytosol] + Phosphate [cytosol]. Glycine transport via ABC system, encoded by bin2_SPAdes_re_assembly_contigs_fa_90.
- ATP [cytosol] + H2O [cytosol] + L-Lysine [extracellular space] -> ADP [cytosol] + H+ [cytosol] + L-Lysine [cytosol] + Phosphate [cytosol]. L-lysine transport via ABC system (EC 3.6.3.21), encoded by bin2_SPAdes_re_assembly_contigs_fa_90.
- ATP [cytosol] + H2O [cytosol] + L-Phenylalanine [extracellular space] -> ADP [cytosol] + H+ [cytosol] + L-Phenylalanine [cytosol] + Phosphate [cytosol]. PHEabc, encoded by bin2_SPAdes_re_assembly_contigs_fa_90.
- ATP [cytosol] + H2O [cytosol] + L-Serine [extracellular space] -> ADP [cytosol] + H+ [cytosol] + Phosphate [cytosol] + L-Serine [cytosol]. L-serine transport via ABC system, encoded by bin2_SPAdes_re_assembly_contigs_fa_90.
- ATP [cytosol] + H2O [cytosol] + D-Tagaturonate [extracellular space] -> ADP [cytosol] + 2 H+ [cytosol] + Phosphate [cytosol] + D-Tagaturonate [cytosol]. TAGabc, no gene assigned.
- ATP [cytosol] + H2O [cytosol] + L-Threonine [extracellular space] -> ADP [cytosol] + H+ [cytosol] + Phosphate [cytosol] + L-Threonine [cytosol]. L-threonine transport via ABC system, encoded by bin2_SPAdes_re_assembly_contigs_fa_90.
- ATP [cytosol] + H2O [cytosol] + L-Tryptophan [extracellular space] -> ADP [cytosol] + H+ [cytosol] + Phosphate [cytosol] + L-Tryptophan [cytosol]. TRPabc, encoded by bin2_SPAdes_re_assembly_contigs_fa_90.
- ATP [cytosol] + H2O [cytosol] + L-Tyrosine [extracellular space] -> ADP [cytosol] + H+ [cytosol] + Phosphate [cytosol] + L-Tyrosine [cytosol]. TYRabc, encoded by bin2_SPAdes_re_assembly_contigs_fa_90.

Subsystem: ATP-driven transport